RNA polymerase - Synechococcus sp. WH 8109
KEGG pathway syh03020
Organism: Synechococcus sp. WH 8109 (Prokaryotes > Bacteria > Cyanobacteriota > Synechococcus)
Derived from the reference map by orthology, which does not show that the pathway is active here.
Class: Genetic Information Processing > Transcription

Genes
  rpoB (Syncc8109_2157): DNA-directed RNA polymerase, beta subunit [K03043; EC 2.7.7.6]
  rpoC2 (Syncc8109_2155): DNA-directed RNA polymerase [K03046; EC 2.7.7.6]
  rpoC1 (Syncc8109_2156): DNA-directed RNA polymerase [K03046; EC 2.7.7.6]
  rpoA (Syncc8109_0357): DNA-directed RNA polymerase, alpha subunit [K03040; EC 2.7.7.6]
  Syncc8109_2240: putative DNA-directed RNA polymerase (omega chain) [K03060; EC 2.7.7.6]
